Path2Models BMID000000140386: Riboflavin metabolism
Organism: Deinococcus deserti (strain VCD115 / DSM 17065 / LMG 22923)
13 reactions and 13 genes.
The model assigns no subsystems; reactions are grouped by the KEGG pathway of their KEGG reaction, so a group may be only a fragment of its pathway. Arrows are two-way because the pipeline did not curate directions.

1. ATP:FMN adenylyltransferase, EC 2.7.7.2
   H(+) + ATP + flavin mononucleotide ⇌ diphosphate(3-) + FAD  (intracellular)
   Genes: Deide_17710 or MetaCyc_GHOM_2003_MONOMER

2. GTP 7,8-8,9-dihydrolase (diphosphate-forming), EC 3.5.4.25
   3 H2O + GTP ⇌ 2 H(+) + diphosphate(3-) + formate + 2,5-diamino-4-hydroxy-6-(5-phosphonatoribosylamino)pyrimidine(3-)  (intracellular)
   Genes: Deide_02250 or MetaCyc_GHOM_252_MONOMER

3. 2,5-Diamino-6-hydroxy-4-(5-phosphoribosylamino)-pyrimidine 2-aminohydrolase, EC 3.5.4.26
   H(+) + H2O + 2,5-diamino-4-hydroxy-6-(5-phosphonatoribosylamino)pyrimidine(3-) ⇌ NH4(+) + 5-amino-6-(5-phospho-D-ribosylamino)uracil  (intracellular)
   Genes: Deide_02270 or MetaCyc_GHOM_254_MONOMER

4. 5-amino-6-(5-phosphoribitylamino)uracil:NADP+ 1'-oxidoreductase, EC 1.1.1.193
   H(+) + 5-amino-6-(5-phospho-D-ribosylamino)uracil + NADPH ⇌ 5-amino-6-(5-phospho-D-ribitylamino)uracil + NADP(+)  (intracellular)
   Genes: Deide_02270 or MetaCyc_GHOM_254_MONOMER

5. R07280, EC 3.1.3.-
   5-amino-6-(D-ribitylamino)uracil + phosphate ⇌ 5-amino-6-(5-phospho-D-ribitylamino)uracil + H2O  (intracellular)

6. FMNH2:NADP+ oxidoreductase, EC 1.5.1.-, 1.5.1.29, 1.5.1.38, 1.5.1.39
   2 H(+) + flavin mononucleotide + NADPH ⇌ FMNH2 + NADP(+)  (intracellular)
   Genes: Deide_09920 or MetaCyc_GHOM_1223_MONOMER

7. R09083, EC 1.14.99.40
   5,6-dimethylbenzimidazole + H2O + D-erythrose 4-phosphate(2-) ⇌ FMNH2 + dioxygen  (intracellular)
   Genes: Deide_2p01660

8. FMNH2:NAD+ oxidoreductase, EC 1.5.1.-, 1.5.1.29, 1.5.1.39, 1.5.1.41, 1.5.1.42
   2 H(+) + NADH(2-) + flavin mononucleotide ⇌ FMNH2 + NAD(+)  (intracellular)
   Genes: Deide_09920

9. D-ribulose 5-phosphate formate-lyase (L-3,4-dihydroxybutan-2-one 4-phosphate-forming), EC 4.1.99.12
   H(+) + 1-deoxy-L-glycero-tetrulose 4-phosphate + formate ⇌ D-ribulose 5-phosphate(2-)  (intracellular)
   Genes: Deide_02250 or MetaCyc_GHOM_252_MONOMER

10. ATP:riboflavin 5'-phosphotransferase, EC 2.7.1.26
   H(+) + flavin mononucleotide + ADP ⇌ riboflavin + ATP  (intracellular)
   Genes: Deide_17710 or MetaCyc_GHOM_2003_MONOMER

11. 6,7-Dimethyl-8-(1-D-ribityl)lumazine:6,7-dimethyl-8-(1-D-ribityl)lumazine 2,3-butanediyltransferase, EC 2.5.1.9
   H(+) + riboflavin + 5-amino-6-(D-ribitylamino)uracil ⇌ H(+) + 2 6,7-dimethyl-8-(1-D-ribityl)lumazine  (intracellular)
   Genes: Deide_02260 or MetaCyc_GHOM_253_MONOMER

12. 5-amino-6-(D-ribitylamino)uracil butanedionetransferase, EC 2.5.1.78, 2.5.1.9
   H(+) + 6,7-dimethyl-8-(1-D-ribityl)lumazine + 2 H2O + phosphate ⇌ H(+) + 1-deoxy-L-glycero-tetrulose 4-phosphate + 5-amino-6-(D-ribitylamino)uracil  (intracellular)
   Genes: Deide_02240 or MetaCyc_GHOM_251_MONOMER

13. CTP:riboflavin 5'-phosphotransferase, EC 2.7.1.161
   H(+) + CDP + flavin mononucleotide ⇌ riboflavin + CTP(3-)  (intracellular)
   Genes: Deide_17710